Membrane bioenergetics in an organism or community that the file does not name
Subsystem of SRR9220405.asm1 (Gibbons-Lab/2021_microbiome_course_data), a genome-scale metabolic model of an organism or community that the file does not name. It holds 5 reactions and 16 genes.
The model file names no subsystems; reactions are grouped by the subsystem or pathway that their identifiers have in BiGG, VMH, KEGG or MetaCyc, so a group may be only a fragment of its pathway.

- 2 H+ [cytosol] + Menaquinol 7 [cytosol] + 0.5 O2 [cytosol] => H2O [cytosol] + 2 H+ [extracellular space] + Menaquinone 7 [cytosol]. Menaquinol oxidase  71 protons, encoded by (k141_128_10 and k141_145_90) or (k141_175_62 and k141_175_63) or (k141_128_10 and k141_145_90 and k141_181_90 and k141_181_91). MetaNetX MNXR97037.
- 4 H+ [cytosol] + Menaquinol 7 [cytosol] + 0.5 O2 [cytosol] => H2O [cytosol] + 4 H+ [extracellular space] + Menaquinone 7 [cytosol]. Menauinol oxidase  72 protons, encoded by k141_175_61 and k141_175_62 and k141_175_63. MetaNetX MNXR97038.
- FMN C17H19N4O9P + H+ + NADPH => Flavin mononucleotide reduced C17H21N4O9P + NADP+ in the cytosol. FMN reductase  NADPH dependent, encoded by k141_181_52. MetaNetX MNXR99608.
- Farnesyl diphosphate + H2O + Protoheme => Heme O C49H56FeN4O5 + Diphosphate in the cytosol. Heme O synthase (EC 2.5.1.-), encoded by k141_175_65. Rhea 28070, 28071; KEGG R07411; MetaNetX MNXR100596.
- 2 H+ [cytosol] + Menaquinol 7 [cytosol] + Nitrate [cytosol] => H2O [cytosol] + 2 H+ [extracellular space] + Menaquinone 7 [cytosol] + Nitrite [cytosol]. Nitrate reductase, encoded by k141_78_186 or (k141_122_57 and k141_78_186) or (k141_33_30 and k141_49_6 and k141_49_9) or (k141_49_7 and k141_49_8 and k141_49_9). MetaNetX MNXR102059.

Genes: k141_128_10, k141_145_90, k141_175_62, k141_175_63, k141_181_90, k141_181_91, k141_175_61, k141_181_52, k141_175_65, k141_78_186, k141_122_57, k141_33_30, k141_49_6, k141_49_9, k141_49_7, k141_49_8